One subsystem of AGORA2 Escherichia coli PA13, a genome-scale metabolic model of Escherichia coli PA13, version 2.01: 4 reactions and 3 genes.

1. Dimethylallyltranstransferase, EC 2.5.1.1
   Dimethylallyl diphosphate + Isopentenyl diphosphate → Geranyl diphosphate + Diphosphate  (cytosol)
   Genes: BC07_RS21570 and unknown gene and BC07_RS06775 and unknown gene

2. Geranyltranstransferase, EC 2.5.1.10
   Geranyl diphosphate + Isopentenyl diphosphate → Farnesyl diphosphate + Diphosphate  (cytosol)
   Genes: unknown genes and BC07_RS06775 and BC07_RS21570

3. Farnesyltranstransferase, EC 2.5.1.29
   Farnesyl diphosphate + Isopentenyl diphosphate → 2-trans,6-trans,10-trans-geranylgeranyl diphosphate(3-) + Diphosphate  (cytosol)
   Genes: BC07_RS06775

4. Farnesyltranstransferase (Trans, Trans, Cis-Geranylgeranyl Diphosphate-Generating), EC 2.5.1.-
   Farnesyl diphosphate + Isopentenyl diphosphate → Diphosphate + trans,trans,cis-Geranylgeranyl diphosphate  (cytosol)
   Genes: BC07_RS23065

Genes: BC07_RS21570, BC07_RS06775, BC07_RS23065

Subsystem: Cholesterol metabolism